One subsystem of Path2Models BMID000000141265, a genome-scale metabolic model of Geobacillus sp. (strain Y412MC10): 2 reactions and 1 gene.
The model assigns no subsystems; reactions are grouped by the KEGG pathway of their KEGG reaction, so a group may be only a fragment of its pathway. Arrows are two-way because the pipeline did not curate directions.

- 2 Farnesyl diphosphate <-> diphosphate(3-) + presqualene diphosphate in the intracellular. farnesyl-diphosphate:farnesyl-diphosphate farnesyltransferase (EC 2.5.1.-, 2.5.1.103, 2.5.1.21, 2.5.1.96), encoded by GYMC10_3503.
- H(+) + presqualene diphosphate + NADPH <-> diphosphate(3-) + squalene + NADP(+) in the intracellular. presqualene-diphosphate diphosphate-lyase (reducing, squalene-forming) (EC 1.3.1.-, 1.3.1.96, 2.5.1.21), encoded by GYMC10_3503.

Subsystem: Steroid biosynthesis